PS (uditakankananonononono/mega27-02-virtual-cell): Fatty Acid Degradation
Organism: an organism or community that the file does not name
4 reactions and 2 genes.
The model file names no subsystems; reactions are grouped by the subsystem or pathway that their identifiers have in BiGG, VMH, KEGG or MetaCyc, so a group may be only a fragment of its pathway.

1. Acyl-CoA dehydrogenase (hexanoyl-CoA) (ACOAD2), EC 1.3.1.44
   H+ + Trans-Hex-2-enoyl-CoA + NADH <=> Hexanoyl-CoA (n-C6:0CoA) + NAD+  (cytosol)
   Genes: Dsui_0326

2. Acyl-CoA dehydrogenase (octanoyl-CoA) (ACOAD3), EC 1.3.99.3
   NAD+ + Octanoyl-CoA (n-C8:0CoA) <=> H+ + NADH + Trans-Oct-2-enoyl-CoA  (cytosol)
   Genes: Dsui_0326

3. Fatty acid  CoA ligase  tetradecanoate (FACOAL140)
   ATP + CoA + Tetradecanoate (n-C14:0) => AMP + Diphosphate + Tetradecanoyl-CoA (n-C14:0CoA)  (cytosol)
   Genes: Dsui_1605

4. Acyl-CoA dehydrogenase (tetradecanoyl-CoA) (ACOAD6), EC 1.3.99.3
   NAD+ + Tetradecanoyl-CoA (n-C14:0CoA) <=> H+ + NADH + Trans-Tetradec-2-enoyl-CoA  (cytosol)
   Genes: Dsui_0326